# Pinene, camphor and geraniol degradation - Curtobacterium sp. MR_MD2014
KEGG pathway cum00907
Organism: Curtobacterium sp. MR_MD2014 (Prokaryotes > Bacteria > Actinomycetota > Curtobacterium)
Derived from the reference map by orthology, which does not show that the pathway is active here.
Class: Metabolism > Metabolism of terpenoids and polyketides

Reactions
7-Methyl-3-oxo-6-octenoyl-CoA => 5-Methylhex-4-enoyl-CoA. 7-Methyl-3-oxo-6-octenoyl-CoA + CoA <=> 5-Methylhex-4-enoyl-CoA + Acetyl-CoA (R08091, EC 2.3.1.16). Catalysed by acetyl-CoA acyltransferase: NI26_07290.
5-Methyl-3-oxo-4-hexenoyl-CoA => 3-Methylcrotonyl-CoA. 5-Methyl-3-oxo-4-hexenoyl-CoA + CoA <=> 3-Methylcrotonyl-CoA + Acetyl-CoA (R08095, EC 2.3.1.16). Catalysed by acetyl-CoA acyltransferase: NI26_07290.

Other genes on the map
NI26_12110: 3-hydroxybutyryl-CoA dehydrogenase [K00074; EC 1.1.1.157]
